A KEGG organism pathway
Organism: Thermus thermophilus SG0.5JP17-16 (Prokaryotes > Bacteria > Deinococcota > Thermus)
Genes are placed on KEGG's reference pathway by orthology. The organism may not use every step.

Reaction sequence 1 (genes listed for only part of it)
(1) Sulfur-carrier protein => Adenylyl-[sulfur-carrier protein]. Reaction R07459. No gene is listed for this step.
(2) Adenylyl-[sulfur-carrier protein] => Thiocarboxy-[sulfur-carrier protein]. [Enzyme]-S-sulfanylcysteine + Adenylyl-[sulfur-carrier protein] + Reduced acceptor <=> AMP + Thiocarboxy-[sulfur-carrier protein] + [Enzyme]-cysteine + Acceptor (R07461, EC 2.8.1.4). Catalysed by tRNA uracil 4-sulfurtransferase: Ththe16_1815.
(3) New starting compound: Glycine => Iminoglycine. Glycine + Oxygen <=> Iminoglycine + Hydrogen peroxide (R07463, EC 1.4.3.19). Catalysed by glycine oxidase: Ththe16_0679.
(4) 1-Deoxy-D-xylulose 5-phosphate + Iminoglycine + Thiocarboxy-[sulfur-carrier protein] => 2-[(2R,5Z)-2-Carboxy-4-methylthiazol-5(2H)-ylidene]ethyl phosphate. 1-Deoxy-D-xylulose 5-phosphate + Iminoglycine + Thiocarboxy-[sulfur-carrier protein] <=> 2-[(2R,5Z)-2-Carboxy-4-methylthiazol-5(2H)-ylidene]ethyl phosphate + Sulfur-carrier protein + 2 H2O (R10247, EC 2.8.1.10). Catalysed by thiazole synthase: Ththe16_0678.
(5) 2-[(2R,5Z)-2-Carboxy-4-methylthiazol-5(2H)-ylidene]ethyl phosphate => 2-(2-Carboxy-4-methylthiazol-5-yl)ethyl phosphate. Reaction R09977. No gene is listed for this step.
(6) New starting compound: Aminoimidazole ribotide => 4-Amino-2-methyl-5-(phosphooxymethyl)pyrimidine. Aminoimidazole ribotide + S-Adenosyl-L-methionine <=> 4-Amino-2-methyl-5-(phosphooxymethyl)pyrimidine + 5'-Deoxyadenosine + L-Methionine + Formate + CO (R03472, EC 4.1.99.17). Catalysed by phosphomethylpyrimidine synthase: Ththe16_0680.
(7) 4-Amino-2-methyl-5-(phosphooxymethyl)pyrimidine => 4-Amino-5-hydroxymethyl-2-methylpyrimidine diphosphate. ATP + 4-Amino-2-methyl-5-(phosphooxymethyl)pyrimidine <=> ADP + 4-Amino-5-hydroxymethyl-2-methylpyrimidine diphosphate (R04509, EC 2.7.4.7). Catalysed by hydroxymethylpyrimidine/phosphomethylpyrimidine kinase: Ththe16_0682.
(8) 4-Amino-5-hydroxymethyl-2-methylpyrimidine diphosphate + 2-(2-Carboxy-4-methylthiazol-5-yl)ethyl phosphate => Thiamin monophosphate. 4-Amino-5-hydroxymethyl-2-methylpyrimidine diphosphate + 2-(2-Carboxy-4-methylthiazol-5-yl)ethyl phosphate <=> Thiamin monophosphate + Diphosphate + CO2 (R10712, EC 2.5.1.3). Catalysed by thiamine-phosphate pyrophosphorylase: Ththe16_0676.
(9) Thiamin monophosphate => Thiamin diphosphate. ATP + Thiamin monophosphate <=> ADP + Thiamin diphosphate (R00617, EC 2.7.4.16). Catalysed by thiamine-monophosphate kinase: Ththe16_0423.

Reaction sequence 2 (genes listed for only part of it)
(1) 5-(2-Hydroxyethyl)-4-methylthiazole => 4-Methyl-5-(2-phosphooxyethyl)thiazole. Reaction R04448. No gene is listed for this step.
(2) New starting compound: 4-Amino-5-hydroxymethyl-2-methylpyrimidine => 4-Amino-2-methyl-5-(phosphooxymethyl)pyrimidine. ATP + 4-Amino-5-hydroxymethyl-2-methylpyrimidine <=> ADP + 4-Amino-2-methyl-5-(phosphooxymethyl)pyrimidine (R03471, EC 2.7.1.49). Catalysed by hydroxymethylpyrimidine/phosphomethylpyrimidine kinase: Ththe16_0682.
(3) 4-Amino-2-methyl-5-(phosphooxymethyl)pyrimidine => 4-Amino-5-hydroxymethyl-2-methylpyrimidine diphosphate. Reaction R04509 (Ththe16_0682), as in step 7 of reaction sequence 1.
(4) 4-Amino-5-hydroxymethyl-2-methylpyrimidine diphosphate + 4-Methyl-5-(2-phosphooxyethyl)thiazole => Thiamin monophosphate. 4-Amino-5-hydroxymethyl-2-methylpyrimidine diphosphate + 4-Methyl-5-(2-phosphooxyethyl)thiazole <=> Diphosphate + Thiamin monophosphate (R03223, EC 2.5.1.3). Catalysed by thiamine-phosphate pyrophosphorylase: Ththe16_0676.

Further reactions
Thiamin monophosphate => Thiamine. Thiamin monophosphate + H2O <=> Thiamine + Orthophosphate (R02135, EC 3.1.3.1). Catalysed by alkaline phosphatase: Ththe16_2302.
Thiamine => Thiamin diphosphate. ATP + Thiamine <=> AMP + Thiamin diphosphate (R00619, EC 2.7.6.2). Catalysed by thiamine pyrophosphokinase: Ththe16_1436.
Thiamin diphosphate => Thiamin triphosphate. Thiamin diphosphate + ADP <=> Thiamin triphosphate + AMP (R11319, EC 2.7.4.3). Catalysed by adenylate kinase: Ththe16_1689.
N-Formyl-4-amino-5-aminomethyl-2-methylpyrimidine => 4-Amino-5-aminomethyl-2-methylpyrimidine. N-Formyl-4-amino-5-aminomethyl-2-methylpyrimidine + H2O <=> 4-Amino-5-aminomethyl-2-methylpyrimidine + Formate (R11313, EC 3.5.1.-). Catalysed by formylaminopyrimidine deformylase / aminopyrimidine aminohydrolase: Ththe16_0220.
4-Amino-5-aminomethyl-2-methylpyrimidine => 4-Amino-5-hydroxymethyl-2-methylpyrimidine. 4-Amino-5-aminomethyl-2-methylpyrimidine + H2O <=> 4-Amino-5-hydroxymethyl-2-methylpyrimidine + Ammonia (R09993, EC 3.5.99.-). Catalysed by formylaminopyrimidine deformylase / aminopyrimidine aminohydrolase: Ththe16_0220.
D-Glyceraldehyde 3-phosphate + Pyruvate => 1-Deoxy-D-xylulose 5-phosphate. Pyruvate + D-Glyceraldehyde 3-phosphate <=> 1-Deoxy-D-xylulose 5-phosphate + CO2 (R05636, EC 2.2.1.7). Catalysed by 1-deoxy-D-xylulose-5-phosphate synthase: Ththe16_0007.
[Enzyme]-cysteine + L-Cysteine => [Enzyme]-S-sulfanylcysteine. [Enzyme]-cysteine + L-Cysteine <=> [Enzyme]-S-sulfanylcysteine + L-Alanine (R07460, EC 2.8.1.7). Catalysed by cysteine desulfurase: Ththe16_0456.

Name of this pathway: Thiamine metabolism - Thermus thermophilus SG0.5JP17-16
KEGG pathway tts00730
Class: Metabolism > Metabolism of cofactors and vitamins
